BiGGr 562_45845: Alanine and Aspartate Metabolism
Organism: Escherichia coli (genome 562.45845)
8 reactions and 12 genes.
The model file names no subsystems; reactions are grouped by the subsystem or pathway that their identifiers have in BiGG, VMH, KEGG or MetaCyc, so a group may be only a fragment of its pathway.

1. alanine racemase, EC 5.1.1.1
   L-alanine <-> D-alanine  (cytosol)
   Genes: FPIMDBNL_02128 or FPIMDBNL_04537

2. L-alanine transaminase, EC 2.6.1.2
   2-oxoglutarate(2-) + L-alanine <-> L-glutamate(1-) + pyruvate  (cytosol)
   Genes: FPIMDBNL_01563 or FPIMDBNL_01416

3. aspartate transaminase, EC 2.6.1.1
   2-oxoglutarate(2-) + L-aspartate(1-) <-> L-glutamate(1-) + oxaloacetate(2-)  (cytosol)
   Genes: FPIMDBNL_01832 or FPIMDBNL_04536

4. L-asparaginase, EC 3.5.1.1, 3.5.1.38, 3.5.5.4
   L-asparagine + water -> L-aspartate(1-) + ammonium  (periplasm)
   Genes: FPIMDBNL_00851

5. L-aspartase, EC 4.3.1.1
   L-aspartate(1-) -> fumarate(2-) + ammonium  (cytosol)
   Genes: FPIMDBNL_04371

6. L-asparaginase, EC 3.5.1.1, 3.5.1.38, 3.5.5.4
   L-asparagine + water -> L-aspartate(1-) + ammonium  (cytosol)
   Genes: FPIMDBNL_02792 or FPIMDBNL_03253

7. asparagine synthetase, EC 6.3.1.1, 6.3.5.4
   L-aspartate(1-) + ATP(4-) + ammonium -> adenosine 5'-monophosphate(2-) + L-asparagine + hydron + diphosphate(3-)  (cytosol)
   Genes: FPIMDBNL_04868 or FPIMDBNL_03425

8. asparagine synthase (glutamine-hydrolysing), EC 6.3.5.4
   L-aspartate(1-) + ATP(4-) + L-glutamine + water -> adenosine 5'-monophosphate(2-) + L-asparagine + L-glutamate(1-) + hydron + diphosphate(3-)  (cytosol)
   Genes: FPIMDBNL_03425

Genes: FPIMDBNL_02128, FPIMDBNL_04537, FPIMDBNL_01563, FPIMDBNL_01416, FPIMDBNL_01832, FPIMDBNL_04536, FPIMDBNL_04371, FPIMDBNL_02792, FPIMDBNL_03253, FPIMDBNL_04868, FPIMDBNL_03425, FPIMDBNL_00851